# Bacterial secretion system - Synechocystis sp. PCC 6803 PCC-N
KEGG pathway sys03070
Organism: Synechocystis sp. PCC 6803 PCC-N (Prokaryotes > Bacteria > Cyanobacteriota > Synechocystis)
The steps and any description are KEGG's general ones. This genome's genes are matched to them by orthology.
Class: Environmental Information Processing > Membrane transport

[Genes]
  hlyD (SYNPCCN_1688): hemolysin secretion protein [K11003]
  hlyB (SYNPCCN_1689): toxin secretion ABC transporter ATP-binding protein [K11004]
  secD (SYNPCCN_2152): protein-export membrane protein SecD [K03072]
  secF (SYNPCCN_2153): protein-export membrane protein SecF [K03074]
  secE (SYNPCCN_0846): secretory protein SecE [K03073]
  ycf47 (SYNPCCN_2039): hypothetical protein [K03075]
  secY (SYNPCCN_0756): preprotein translocase SecY subunit [K03076]
  slr1471 (SYNPCCN_1668): inner membrane protein [K03217]
  secA (SYNPCCN_2382): preprotein translocase SecA subunit [K03070; EC 7.4.2.8]
  ftsY (SYNPCCN_1419): cell division protein FtsY [K03110]
  ffh (SYNPCCN_1730): signal recognition particle protein [K03106; EC 3.6.5.4]
  ssl2823 (SYNPCCN_0900): hypothetical protein [K03116]
  slr1046 (SYNPCCN_0454): hypothetical protein [K03116]
  ycf43 (SYNPCCN_2266): hypothetical protein [K03118]
